# Nicotinate and nicotinamide metabolism - Dehalobacter sp. DCA
KEGG pathway ded00760
Organism: Dehalobacter sp. DCA (Prokaryotes > Bacteria > Clostridia > Dehalobacter)
Derived from the reference map by orthology, which does not show that the pathway is active here.
Class: Metabolism > Metabolism of cofactors and vitamins

NAD biosynthesis, aspartate => quinolinate => NAD (module M00115, complete in this genome):
1. L-Aspartate => Iminoaspartate. L-Aspartate + Oxygen <=> Iminoaspartate + Hydrogen peroxide (R00481, EC 1.4.3.16). Catalysed by L-aspartate oxidase: DHBDCA_p290.
2. Iminoaspartate => Quinolinate. Quinolinate + 2 H2O + Orthophosphate <=> Iminoaspartate + Glycerone phosphate (R04292, EC 2.5.1.72). Catalysed by quinolinate synthase: DHBDCA_p289.
3. Quinolinate => Nicotinate D-ribonucleotide. Nicotinate D-ribonucleotide + Diphosphate + CO2 <=> Quinolinate + 5-Phospho-alpha-D-ribose 1-diphosphate (R03348, EC 2.4.2.19). Catalysed by nicotinate-nucleotide pyrophosphorylase (carboxylating): DHBDCA_p291.
4. Nicotinate D-ribonucleotide <=> Deamino-NAD+. ATP + Nicotinate D-ribonucleotide <=> Diphosphate + Deamino-NAD+ (R03005, EC 2.7.7.18). Catalysed by nicotinate-nucleotide adenylyltransferase: DHBDCA_p2585.
5. Deamino-NAD+ => NAD+. ATP + Deamino-NAD+ + Ammonia <=> AMP + Diphosphate + NAD+ (R00189, EC 6.3.1.5). Catalysed by NAD+ synthase: DHBDCA_p1829.

Further reactions:
- Nicotinate D-ribonucleotide => Nicotinate D-ribonucleoside. Nicotinate D-ribonucleotide + H2O <=> Nicotinate D-ribonucleoside + Orthophosphate (R03346, EC 3.1.3.5). Catalysed by 5'/3'-nucleotidase: surE (DHBDCA_p801); 5'-nucleotidase / UDP-sugar diphosphatase: DHBDCA_p680.
- Nicotinate D-ribonucleoside <=> Nicotinate. Nicotinate D-ribonucleoside + Orthophosphate <=> Nicotinate + alpha-D-Ribose 1-phosphate + H+ (R02295, EC 2.4.2.1). Catalysed by purine-nucleoside phosphorylase: DHBDCA_p477.
- Nicotinamide D-ribonucleotide <=> NAD+. ATP + Nicotinamide D-ribonucleotide <=> Diphosphate + NAD+ (R00137, EC 2.7.7.18). Catalysed by nicotinate-nucleotide adenylyltransferase: DHBDCA_p2585.
- NAD+ => NADP+. ATP + NAD+ <=> ADP + NADP+ (R00104, EC 2.7.1.23). Catalysed by NAD+ kinase: DHBDCA_p465.
- Nicotinamide D-ribonucleotide => Nicotinamide-beta-riboside. Nicotinamide D-ribonucleotide + H2O <=> Nicotinamide-beta-riboside + Orthophosphate (R02323, EC 3.1.3.5). Catalysed by 5'/3'-nucleotidase: surE; 5'-nucleotidase / UDP-sugar diphosphatase: DHBDCA_p680.
- Nicotinamide-beta-riboside <=> Nicotinamide. Nicotinamide-beta-riboside + Orthophosphate <=> Nicotinamide + alpha-D-Ribose 1-phosphate (R02294, EC 2.4.2.1). Catalysed by purine-nucleoside phosphorylase: DHBDCA_p477.

Modules complete in this genome:
- NAD biosynthesis, aspartate => quinolinate => NAD (M00115)
